KBase model GCF_000981765.1: Ubiquinone and other terpenoid-quinone biosynthesis
Organism: Kangiella geojedonensis
15 reactions and 11 genes.
The model file names no subsystems; reactions are grouped by the subsystem or pathway that their identifiers have in BiGG, VMH, KEGG or MetaCyc, so a group may be only a fragment of its pathway.

- 2-Oxoglutarate + L-Tyrosine <=> L-Glutamate + p-hydroxyphenylpyruvate in the cytosol. L-Tyrosine:2-oxoglutarate aminotransferase (EC 2.6.1.1, 2.6.1.5, 2.6.1.57), encoded by TQ33_RS07145 or (TQ33_RS07405 and TQ33_RS07215).
- O2 + p-hydroxyphenylpyruvate <=> CO2 + Homogentisate in the cytosol. 4-Hydroxyphenylpyruvate:oxygen oxidoreductase (hydroxylating,decarboxylating) (EC 1.13.11.27), encoded by TQ33_RS04655.
- Chorismate => Pyruvate + 4-Hydroxybenzoate in the cytosol. chorismate pyruvate-lyase (4-hydroxybenzoate-forming) (EC 4.1.3.40), encoded by TQ33_RS00245.
- 4-Hydroxybenzoate + Solanesyl diphosphate <=> PPi + H+ + Nonaprenyl-4-hydroxybenzoate in the cytosol. solanesyl-diphosphate:4-hydroxybenzoate nonaprenyltransferase (EC 2.5.1.39), encoded by TQ33_RS00250.
- 4-Hydroxybenzoate + Farnesylfarnesylgeraniol => PPi + H+ + 3-Octaprenyl-4-hydroxybenzoate in the cytosol. all-trans-octaprenyl-diphosphate:4-hydroxybenzoate 3-octaprenyltransferase (EC 2.5.1.-, 2.5.1.39), encoded by TQ33_RS00250.
- H+ + 3-Octaprenyl-4-hydroxybenzoate => CO2 + 2-Octaprenylphenol in the cytosol. 3-octaprenyl-4-hydroxybenzoate carboxy-lyase (EC 4.1.1.-), encoded by TQ33_RS11295 or TQ33_RS09015.
- NADPH + O2 + H+ + 2-Octaprenylphenol => H2O + NADP + 2-Octaprenyl-6-hydroxyphenol in the cytosol. rxn03394 (EC 1.14.13.-), encoded by TQ33_RS01645.
- S-Adenosyl-L-methionine + 2-Octaprenyl-6-hydroxyphenol <=> S-Adenosyl-homocysteine + H+ + 2-Octaprenyl-6-methoxyphenol in the cytosol. S-adenosyl-L-methionine:3-(all-trans-octaprenyl)benzene-1,2-diol 2-O-methyltransferase (EC 2.1.1.222), encoded by TQ33_RS07240.
- S-Adenosyl-L-methionine + 2-Octaprenyl-3-methyl-5-hydroxy-6-methoxy-1,4-benzoquinone <=> S-Adenosyl-homocysteine + H+ + Ubiquinone-8 in the cytosol. 3-demethylubiquinone-9 3-o-methyltransferase (EC 2.1.1.64), encoded by TQ33_RS07240.
- Chorismate => Isochorismate in the cytosol. Chorismate hydroxymutase (EC 5.4.4.2, 5.4.99.6), no gene assigned.
- SHCHC => H2O + Succinylbenzoate in the cytosol. (1R,6R)-6-hydroxy-2-succinylcyclohexa-2,4-diene-1-carboxylate hydrolyase (2-succinylbenzoate-forming) (EC 4.2.1.113), no gene assigned.
- ATP + CoA + Succinylbenzoate => PPi + AMP + H+ + Succinylbenzoyl-CoA in the cytosol. O-Succinylbenzoate:CoA ligase (AMP-forming) (EC 6.2.1.26), no gene assigned.
- Succinylbenzoyl-CoA => CoA + 1-4-Dihydroxy-2-naphthoate in the cytosol. O-Succinylbenzoyl-CoA 1,4-dihydroxy-2-naphthoate-lyase (EC 4.1.3.36), no gene assigned.
- S-Adenosyl-L-methionine + 2-Octaprenyl-6-methoxy-1,4-benzoquinone => S-Adenosyl-homocysteine + H+ + 2-Octaprenyl-3-methyl-6-methoxy-1,4-benzoquinone in the cytosol. rxn03397_c0 (EC 2.1.1.201), no gene assigned.
- NADPH + O2 + H+ + 2-Octaprenyl-3-methyl-6-methoxy-1,4-benzoquinone => H2O + NADP + 2-Octaprenyl-3-methyl-5-hydroxy-6-methoxy-1,4-benzoquinone in the cytosol. 2-Octaprenyl-3-methyl-6-methoxy-1,4-benzoquinone ,NADPH2:oxygen oxidoreductase (EC 1.14.13.-), encoded by TQ33_RS00630.